GCF_000154205.1_ASM15420v1_genomic (zimmmermann-kogadeeva-group/GEMsembler): L-leucine degradation III
Organism: an organism or community that the file does not name
4 reactions and 2 genes.

- 2-Oxoglutarate + L-Leucine <=> L-Glutamate + 4MOP in the cytosol. L-Leucine:2-oxoglutarate aminotransferase (EC 2.6.1.6, 2.6.1.42), encoded by NZ_DS362247.1_129884_130891.
- 2-Oxoglutarate + L-Valine <=> L-Glutamate + 3-Methyl-2-oxobutanoate in the cytosol. L-Valine:2-oxoglutarate aminotransferase (EC 2.6.1.6, 2.6.1.42), encoded by NZ_DS362247.1_129884_130891.
- 2-Oxoglutarate + L-Isoleucine <=> L-Glutamate + 3MOP in the cytosol. L-Isoleucine:2-oxoglutarate aminotransferase (EC 2.6.1.6, 2.6.1.42), encoded by NZ_DS362247.1_129884_130891.
- H+ + NADH + Propanal <=> NAD + Optal in the cytosol. Propane-1,3-diol:NAD+ 1-oxidoreductase (EC 1.1.1.202), encoded by NZ_DS362234.1_69681_68536.